AGORA2 Staphylococcus aureus subsp aureus VRS6: ROS detoxification
Organism: Staphylococcus aureus subsp aureus VRS6
3 reactions and 8 genes.

reaction | equation | compartment | EC | gene rule | PMID
Superoxide Dismutase | 2 H+ + 2 superoxide → Hydrogen peroxide + O2 | cytosol | 1.15.1.1 | (MQK_RS12605 or MQK_RS05940) or (MQK_RS05940 or MQK_RS12605) | -
hydrogen peroxide reductase (thioredoxin) | Hydrogen peroxide + Reduced thioredoxin → 2 H2O + Oxidized thioredoxin | cytosol | 1.11.1.7 | MQK_RS09175 or MQK_RS10420 or MQK_RS09205 or MQK_RS17560 or MQK_RS14545 | -
Hydrogen-Peroxide:Hydrogen-Peroxide Oxidoreductase Ec:1.11.1.6 | 2 Hydrogen peroxide → 2 H2O + O2 | cytosol | 1.11.1.6 | MQK_RS11385 | -

Genes: MQK_RS12605, MQK_RS05940, MQK_RS09175, MQK_RS10420, MQK_RS09205, MQK_RS17560, MQK_RS14545, MQK_RS11385